A KEGG organism pathway
Organism: Shigella flexneri 8401 (serotype 5b) (Prokaryotes > Bacteria > Enterobacteria > Shigella)
Genes are placed on KEGG's reference pathway by orthology. The organism may not use every step.

Reactions:
trans-Cinnamate => cis-3-(3-Carboxyethenyl)-3,5-cyclohexadiene-1,2-diol. trans-Cinnamate + Oxygen + NADH + H+ <=> cis-3-(3-Carboxyethenyl)-3,5-cyclohexadiene-1,2-diol + NAD+ (R06783, EC 1.14.12.19). Catalysed by 3-phenylpropionate/trans-cinnamate dioxygenase ferredoxin reductase component: hcaD (SFV_2590); 3-phenylpropionate/trans-cinnamate dioxygenase subunit alpha: hcaA1 (SFV_2586); 3-phenylpropionate/trans-cinnamate dioxygenase subunit beta: hcaA2 (SFV_2587); 3-phenylpropionate/trans-cinnamate dioxygenase ferredoxin component: hcaC (SFV_2588).
cis-3-(3-Carboxyethenyl)-3,5-cyclohexadiene-1,2-diol => trans-2,3-Dihydroxycinnamate. cis-3-(3-Carboxyethenyl)-3,5-cyclohexadiene-1,2-diol + NAD+ <=> trans-2,3-Dihydroxycinnamate + NADH + H+ (R06785, EC 1.3.1.87). Catalysed by 2,3-dihydroxy-2,3-dihydrophenylpropionate dehydrogenase: hcaB (SFV_2589).
Phenylpropanoate => cis-3-(Carboxy-ethyl)-3,5-cyclo-hexadiene-1,2-diol. Phenylpropanoate + Oxygen + NADH + H+ <=> cis-3-(Carboxy-ethyl)-3,5-cyclo-hexadiene-1,2-diol + NAD+ (R06782, EC 1.14.12.19). Catalysed by 3-phenylpropionate/trans-cinnamate dioxygenase ferredoxin reductase component: hcaD; 3-phenylpropionate/trans-cinnamate dioxygenase subunit alpha: hcaA1; 3-phenylpropionate/trans-cinnamate dioxygenase subunit beta: hcaA2; 3-phenylpropionate/trans-cinnamate dioxygenase ferredoxin component: hcaC.
cis-3-(Carboxy-ethyl)-3,5-cyclo-hexadiene-1,2-diol => 3-(2,3-Dihydroxyphenyl)propanoate. cis-3-(Carboxy-ethyl)-3,5-cyclo-hexadiene-1,2-diol + NAD+ <=> 3-(2,3-Dihydroxyphenyl)propanoate + NADH + H+ (R06784, EC 1.3.1.87). Catalysed by 2,3-dihydroxy-2,3-dihydrophenylpropionate dehydrogenase: hcaB.
Phenyllactate <=> Phenylpyruvate. Phenyllactate + NAD+ <=> Phenylpyruvate + NADH + H+ (R01370, EC 1.1.1.237). Catalysed by hydroxycarboxylate dehydrogenase B: ybiC (SFV_0784).
Phenylpyruvate <=> L-Phenylalanine. L-Phenylalanine + 2-Oxoglutarate <=> Phenylpyruvate + L-Glutamate (R00694, EC 2.6.1.1, 2.6.1.57, 2.6.1.9). Catalysed by aspartate aminotransferase: aspC (SFV_0930); histidinol-phosphate aminotransferase: hisC (SFV_2081); aromatic-amino-acid transaminase: tyrB (SFV_4159).
D-Phenylalanine => Phenylpyruvate. D-Phenylalanine + H2O + Quinone <=> Phenylpyruvate + Ammonia + Hydroquinone (R01374, EC 1.4.5.1). Catalysed by D-amino-acid dehydrogenase: dadA (SFV_1196).
L-Phenylalanine => N-Acetyl-L-phenylalanine. Acetyl-CoA + L-Phenylalanine <=> CoA + N-Acetyl-L-phenylalanine (R00693, EC 2.3.1.53). Catalysed by L-phenylalanine/L-methionine N-acetyltransferase: yhhY (SFV_3449).
L-Phenylalanine => 2-Phenylacetamide. L-Phenylalanine + Oxygen <=> 2-Phenylacetamide + CO2 (R00698, EC 1.11.1.21). Catalysed by catalase-peroxidase: katG (SFV_4012).
Phenyllactate <=> Phenylpyruvate. Phenyllactate + NADP+ <=> Phenylpyruvate + NADPH + H+ (R01371, EC 1.1.1.237). Catalysed by hydroxycarboxylate dehydrogenase B: ybiC.

Name of this pathway: Phenylalanine metabolism - Shigella flexneri 8401 (serotype 5b)
KEGG pathway sfv00360
Class: Metabolism > Amino acid metabolism
